De Novo Triacylglycerol Biosynthesis TG(22:0/i-13:0/i-15:0) (SMP0110002, PW111045)

Organism: Bos taurus
Category: Metabolite Pathway / Metabolic
Propagated by homology from SMP0036528

Description:
A triglyceride (TG, triacylglycerol, TAG, or triacylglyceride) is an ester derived from glycerol and three fatty acids. Triglycerides are the main constituents of body fat in humans and other animals, as well as vegetable fat. They are also present in the blood to enable the bidirectional transference of adipose fat and blood glucose from the liver, and are a major component of human skin oils (Wikipedia). De novo biosynthesis of triglycerides is also known as the phosphatidic acid pathway, and it is mainly associated with the liver and adipose tissue. All membrane-localized enzymes are coloured dark green in the image. First, dihydroxyacetone phosphate (or glycerone phosphate) from glycolysis is used by the cytosolic enzyme glycerol-3-phosphate dehydrogenase [NAD(+)] to synthesize sn-glycerol 3-phosphate. Second, the mitochondrial outer membrane enzyme glycerol-3-phosphate acyltransferase esterifies an acyl-group to the sn-1 position of sn-glycerol 3-phosphate to form 1-acyl-sn-glycerol 3-phosphate (lysophosphatidic acid or LPA). The next three steps are localized to the endoplasmic reticulum membrane. The enzyme 1-acyl-sn-glycerol-3-phosphate acyltransferase converts LPA into phosphatidic acid (1,2-diacyl-sn-glycerol 3-phosphate) by esterifying an acyl-group to the sn-2 position of the glycerol backbone. Next, magnesium-dependent phosphatidate phosphatase catalyzes the conversion of phosphatidic acid into diacylglycerol. Last, the enzyme diacylglycerol O-acyltransferase synthesizes triacylglycerol from diacylglycerol and a fatty acyl-CoA.

Steps:
1. NADH + Dihydroxyacetone phosphate + Hydrogen Ion => NAD + Glycerol 3-phosphate; enzyme: Glycerol-3-phosphate dehydrogenase [NAD(+)], cytoplasmic (GPD1)
2. Docosanoyl-CoA + Glycerol 3-phosphate => Coenzyme A + LPA(22:0/0:0); enzyme: Dihydroxyacetone phosphate acyltransferase (GNPAT)
3. Transport: LPA(22:0/0:0) [Mitochondrial Outer Membrane] => LPA(22:0/0:0) [Endoplasmic Reticulum Membrane]
4. Isotridecanoyl-CoA + LPA(22:0/0:0) => Coenzyme A + PA(22:0/i-13:0); enzyme: 1-acyl-sn-glycerol-3-phosphate acyltransferase alpha (AGPAT1)
5. Water + PA(22:0/i-13:0) => DG(22:0/i-13:0/0:0) + Phosphate; enzyme: Lipin 1 (LPIN1)
6. DG(22:0/i-13:0/0:0) + Isopentadecanoyl-CoA => Coenzyme A + TG(22:0/i-13:0/i-15:0); enzyme: Diacylglycerol O-acyltransferase 1 (DGAT1)

Linked pathways:
Glycolysis via Dihydroxyacetone phosphate

Proteins:
Glycerol-3-phosphate dehydrogenase [NAD(+)], cytoplasmic (GPD1, Q5EA88); Dihydroxyacetone phosphate acyltransferase (GNPAT, A4IF87); Lipin 1 (LPIN1, E1BPE8); Diacylglycerol O-acyltransferase 1 (DGAT1, Q8MK44); 1-acyl-sn-glycerol-3-phosphate acyltransferase alpha (AGPAT1, Q95JH2)

Metabolites:
Coenzyme A; DG(22:0/i-13:0/0:0); Dihydroxyacetone phosphate; Docosanoyl-CoA; Glycerol 3-phosphate; Hydrogen Ion; Isopentadecanoyl-CoA; Isotridecanoyl-CoA; LPA(22:0/0:0); NAD; NADH; PA(22:0/i-13:0); Phosphate; TG(22:0/i-13:0/i-15:0); Water

References:
PMID 8944226, PMID 16305752, PMID 11860120, PMID 19393038, PMID 11827942, PMID 12077321